One subsystem of Path2Models BMID000000140668, a genome-scale metabolic model of Arthrobacter aurescens (strain TC1): 24 reactions and 73 genes.
The model assigns no subsystems; reactions are grouped by the KEGG pathway of their KEGG reaction, so a group may be only a fragment of its pathway. Arrows are two-way because the pipeline did not curate directions.

1. L-glutamate 1-carboxy-lyase (4-aminobutanoate-forming), EC 4.1.1.15, 4.1.1.19
   H(+) + L-glutamate ⇌ CO(2) + 4-aminobutanoate  (intracellular)
   Genes: AAur_3971 or MetaCyc_GI59_3970_MONOMER

2. 4-aminobutanoate:2-oxoglutarate aminotransferase, EC 2.6.1.19
   4-oxobutanoate + L-glutamate ⇌ 4-aminobutanoate + 2-oxoglutarate  (intracellular)
   Genes: AAur_3069 or MetaCyc_GI59_3068_MONOMER

3. 4-aminobutyrate transaminase (pyruvate dependent), EC 2.6.1.-, 2.6.1.96
   4-oxobutanoate + L-alanine zwitterion ⇌ 4-aminobutanoate + pyruvate  (intracellular)
   Genes: AAur_3069

4. pyruvate:pyruvate acetaldehydetransferase (decarboxylating), EC 2.2.1.6, 4.1.3.18
   H(+) + 2 pyruvate ⇌ CO(2) + 2-acetyllactate  (intracellular)
   Genes: AAur_0745 or AAur_1059 or AAur_2508 or AAur_2509 or MetaCyc_GI59_244_MONOMER or MetaCyc_GI59_745_MONOMER or MetaCyc_GI59_1059_MONOMER or MetaCyc_GI59_1979_MONOMER or MetaCyc_GI59_2507_MONOMER or MetaCyc_GI59_2508_MONOMER

5. pyruvate:ferredoxin 2-oxidoreductase (CoA-acetylating), EC 1.2.7.-, 1.2.7.1
   H(+) + CO(2) + reduced ferredoxin + acetyl-CoA(4-) ⇌ CoA + oxidized ferredoxin + pyruvate  (intracellular)
   Genes: AAur_0821 or AAur_1404 or AAur_1521 or AAur_1522 or AAur_1523 or AAur_1756 or AAur_1912 or AAur_2433 or AAur_2538 or AAur_2539 or AAur_3154 or AAur_3155 or AAur_3391 or AAur_3891 or AAur_3892 or AAur_3893

6. Acetyl-CoA:formate C-acetyltransferase, EC 1.97.1.4, 2.3.1.54
   CoA + pyruvate ⇌ acetyl-CoA(4-) + formate  (intracellular)
   Genes: AAur_0821 or AAur_1404 or AAur_1521 or AAur_1522 or AAur_1523 or AAur_1756 or AAur_1912 or AAur_2433 or AAur_2538 or AAur_2539 or AAur_3154 or AAur_3155 or AAur_3391 or AAur_3891 or AAur_3892 or AAur_3893

7. Acetyl-CoA:acetyl-CoA C-acetyltransferase, EC 2.3.1.16, 2.3.1.9
   CoA + acetoacetyl-CoA(4-) ⇌ 2 acetyl-CoA(4-)  (intracellular)
   Genes: AAur_0470 or AAur_1278 or AAur_2112 or AAur_2140 or AAur_2958

8. (S)-3-hydroxy-3-methylglutaryl-CoA acetoacetate-lyase (acetyl-CoA-forming), EC 4.1.3.4
   acetoacetate + acetyl-CoA(4-) ⇌ (3S)-3-hydroxy-3-methylglutaryl-CoA(5-)  (intracellular)
   Genes: AAur_4148 or MetaCyc_GI59_4147_MONOMER

9. Butanoyl-CoA:acetate CoA-transferase, EC 2.8.3.8
   acetyl-CoA(4-) + butyrate ⇌ butanoyl-CoA + acetate  (intracellular)
   Genes: MetaCyc_GI59_471_MONOMER

10. Butanoyl-CoA:oxygen 2-oxidoreductase, EC 1.3.3.6, 1.3.8.1, 1.3.8.7, 1.3.99.-, 1.3.99.2, 1.3.99.3
   H(+) + crotonoyl-CoA(4-) + FADH2 ⇌ H(+) + butanoyl-CoA + FAD  (intracellular)
   Genes: AAur_2138

11. Butanoyl-CoA:(acceptor) 2,3-oxidoreductase, EC 1.3.1.44, 1.3.8.1, 1.3.99.2
   H(+) + NADH(2-) + crotonoyl-CoA(4-) ⇌ butanoyl-CoA + NAD(+)  (intracellular)
   Genes: AAur_2138

12. (R)-3-Hydroxybutanoate:NAD+ oxidoreductase, EC 1.1.1.30
   (R)-3-hydroxybutanoate + NAD(+) ⇌ H(+) + NADH(2-) + acetoacetate  (intracellular)
   Genes: AAur_0392 or MetaCyc_GI59_255_MONOMER or MetaCyc_GI59_392_MONOMER

13. succinyl-CoA:acetoacetate CoA-transferase, EC 2.8.3.5
   acetoacetate + succinyl-CoA(5-) ⇌ acetoacetyl-CoA(4-) + succinate(2-)  (intracellular)
   Genes: AAur_0471 or AAur_0472 or AAur_1531 or AAur_1532

14. (S)-3-Hydroxybutanoyl-CoA:NADP+ oxidoreductase, EC 1.1.1.157, 1.1.1.35
   H(+) + acetoacetyl-CoA(4-) + NADPH ⇌ (S)-3-hydroxybutanoyl-CoA(4-) + NADP(+)  (intracellular)
   Genes: AAur_3258

15. (S)-3-Hydroxybutanoyl-CoA hydro-lyase, EC 4.2.1.-, 4.2.1.116, 4.2.1.17, 4.2.1.55
   H2O + crotonoyl-CoA(4-) ⇌ (S)-3-hydroxybutanoyl-CoA(4-)  (intracellular)
   Genes: AAur_0500 or AAur_0502 or AAur_3259 or MetaCyc_GI59_502_MONOMER or MetaCyc_GI59_1078_MONOMER or MetaCyc_GI59_3220_MONOMER or MetaCyc_GI59_3245_MONOMER or MetaCyc_GI59_3474_MONOMER

16. (S)-3-Hydroxybutanoyl-CoA:NAD+ oxidoreductase, EC 1.1.1.157, 1.1.1.211, 1.1.1.35
   H(+) + NADH(2-) + acetoacetyl-CoA(4-) ⇌ (S)-3-hydroxybutanoyl-CoA(4-) + NAD(+)  (intracellular)
   Genes: AAur_3258

17. Succinate-semialdehyde:NAD+ oxidoreductase, EC 1.2.1.16, 1.2.1.24
   2 H(+) + NADH(2-) + succinate(2-) ⇌ 4-oxobutanoate + H2O + NAD(+)  (intracellular)
   Genes: AAur_0653 or AAur_0859 or AAur_1331 or AAur_pTC20095

18. R03544, EC 1.1.1.-
   H(+) + NADH(2-) + butanal ⇌ butan-1-ol + NAD(+)  (intracellular)

19. R03545, EC 1.1.1.-
   H(+) + butanal + NADPH ⇌ butan-1-ol + NADP(+)  (intracellular)

20. Succinate-semialdehyde:NADP+ oxidoreductase, EC 1.2.1.16, 1.2.1.79
   2 H(+) + succinate(2-) + NADPH ⇌ 4-oxobutanoate + H2O + NADP(+)  (intracellular)
   Genes: AAur_0653 or AAur_0859 or AAur_1331 or AAur_pTC20095 or MetaCyc_GI59_4600_MONOMER or MetaCyc_GI59_653_MONOMER or MetaCyc_GI59_859_MONOMER or MetaCyc_GI59_1331_MONOMER

21. Succinate:ubiquinone oxidoreductase, EC 1.3.5.1
   succinate(2-) + Ubiquinone ⇌ Ubiquinol + fumarate(2-)  (intracellular)
   Genes: AAur_0568 or AAur_1244 or AAur_1245 or AAur_1246 or AAur_1247

22. Maleate cis-trans-isomerase, EC 5.2.1.1
   fumarate(2-) ⇌ maleate(2-)  (intracellular)

23. Glutaconyl-1-CoA carboxy-lyase, EC 1.3.8.6, 4.1.1.70
   H(+) + trans-glutaconyl-CoA ⇌ CO(2) + crotonoyl-CoA(4-)  (intracellular)
   Genes: MetaCyc_GI59_510_MONOMER or MetaCyc_GI59_756_MONOMER or MetaCyc_GI59_963_MONOMER or MetaCyc_GI59_3027_MONOMER

24. (3R)-3-Hydroxybutanoyl-CoA hydro-lyase, EC 1.1.1.36, 4.2.1.55
   H2O + crotonoyl-CoA(4-) ⇌ (R)-3-hydroxybutanoyl-CoA(4-)  (intracellular)
   Genes: AAur_3259 or MetaCyc_GI59_3258_MONOMER

Subsystem: Butanoate metabolism